One subsystem of Nostoc-punctiforme (paromita98/RECONSTRUCTION-OF-GENOME-SCALE-METABOLIC-MODEL), a genome-scale metabolic model of Nostoc punctiforme: 5 reactions and 1 gene.

reaction | equation | compartment | EC | gene rule | PMID
6-Phospho-D-gluconate hydro-lyase(2-dehydro-3-deoxy-6-phospho-D-gluconate-forming) | 6-Phospho-D-gluconate => H2O + 2-Keto-3-deoxy-6-phosphogluconate | cytosol | 4.2.1.12 | NC_010628_1_4774018_4772348 | -
2-dehydro-3-deoxy-D-gluconate-6-phosphate D-glyceraldehyde-3-phosphate-lyase | 2-Keto-3-deoxy-6-phosphogluconate <=> Pyruvate + Glyceraldehyde3-phosphate | cytosol | 4.1.2.55, 4.1.2.14 | - | -
2-dehydro-3-deoxy-D-galactonate-6-phosphate D-glyceraldehyde-3-phosphate-lyase (pyruvate-forming) | 2-Dehydro-3-deoxy-D-galactonate 6-phosphate <=> Pyruvate + Glyceraldehyde3-phosphate | cytosol | 4.1.2.55, 4.1.2.14 | - | -
D-4-Hydroxy-2-oxoglutarate glyoxylate-lyase | (2R)-2-hydroxy-4-oxopentanedioate <=> Pyruvate + Glyoxalate | cytosol | 4.1.2.55, 4.1.2.14 | - | -
6-Phospho-D-gluconate hydro-lyase(2-dehydro-3-deoxy-6-phospho-D-gluconate-forming) | 6-Phospho-D-gluconate => H2O + 2-Dehydro-3-deoxy-D-galactonate 6-phosphate | cytosol | 4.2.1.12 | NC_010628_1_4774018_4772348 | -

Subsystem: Entner-Doudoroff shunt